Pathway: Metabolic pathways - Nocardioides faecalis (part 4 of 6)
KEGG pathway nfc01100
Organism: Nocardioides faecalis (Prokaryotes > Bacteria > Actinomycetota > Nocardioides)
Projected from a reference pathway through KEGG orthologs, so not all of it need apply to this organism.

## Acylglycerol degradation (module M00098, partly present)
2. 1,2-Diacyl-sn-glycerol <=> 1-Acylglycerol. 1,2-Diacyl-sn-glycerol + H2O <=> 1-Acylglycerol + Fatty acid (R02687, EC 3.1.1.3). Catalysed by triacylglycerol lipase: KG111_00565.
3. 1-Acylglycerol <=> Glycerol. Reaction R01351. No gene is listed for this step.

## Further reactions
* Acetoacetyl-[acp] <=> (3R)-3-Hydroxybutanoyl-[acyl-carrier protein]. (3R)-3-Hydroxybutanoyl-[acyl-carrier protein] + NADP+ <=> Acetoacetyl-[acp] + NADPH + H+ (R04533, EC 1.1.1.100). Catalysed by 3-oxoacyl-[acyl-carrier protein] reductase: KG111_08360, KG111_08920, fabG (KG111_08950), KG111_10260, fabG (KG111_13345).
* Butyryl-[acp] + Malonyl-[acyl-carrier protein] <=> 3-Oxohexanoyl-[acp]. Butyryl-[acp] + Malonyl-[acyl-carrier protein] <=> 3-Oxohexanoyl-[acp] + CO2 + Acyl-carrier protein (R04952, EC 2.3.1.179). Catalysed by 3-oxoacyl-[acyl-carrier-protein] synthase II: KG111_06175.
* 3-Oxohexanoyl-[acp] <=> (3R)-3-Hydroxyhexanoyl-[acyl-carrier protein]. (3R)-3-Hydroxyhexanoyl-[acyl-carrier protein] + NADP+ <=> 3-Oxohexanoyl-[acp] + NADPH + H+ (R04953, EC 1.1.1.100). Catalysed by 3-oxoacyl-[acyl-carrier protein] reductase: KG111_08360, KG111_08920, fabG, KG111_10260.
* Hexanoyl-[acp] + Malonyl-[acyl-carrier protein] <=> 3-Oxooctanoyl-[acp]. Hexanoyl-[acp] + Malonyl-[acyl-carrier protein] <=> 3-Oxooctanoyl-[acp] + CO2 + Acyl-carrier protein (R04957, EC 2.3.1.179). Catalysed by 3-oxoacyl-[acyl-carrier-protein] synthase II: KG111_06175.
* 3-Oxooctanoyl-[acp] <=> (3R)-3-Hydroxyoctanoyl-[acyl-carrier protein]. (3R)-3-Hydroxyoctanoyl-[acyl-carrier protein] + NADP+ <=> 3-Oxooctanoyl-[acp] + NADPH + H+ (R04536, EC 1.1.1.100). Catalysed by 3-oxoacyl-[acyl-carrier protein] reductase: KG111_08360, KG111_08920, fabG, KG111_10260.
* Octanoyl-[acp] + Malonyl-[acyl-carrier protein] <=> 3-Oxodecanoyl-[acp]. Octanoyl-[acp] + Malonyl-[acyl-carrier protein] <=> 3-Oxodecanoyl-[acp] + CO2 + Acyl-carrier protein (R04960, EC 2.3.1.179). Catalysed by 3-oxoacyl-[acyl-carrier-protein] synthase II: KG111_06175.
* 3-Oxodecanoyl-[acp] <=> (3R)-3-Hydroxydecanoyl-[acyl-carrier protein]. (3R)-3-Hydroxydecanoyl-[acyl-carrier protein] + NADP+ <=> 3-Oxodecanoyl-[acp] + NADPH (R04534, EC 1.1.1.100). Catalysed by 3-oxoacyl-[acyl-carrier protein] reductase: KG111_08360, KG111_08920, fabG, KG111_10260.
* Decanoyl-[acp] + Malonyl-[acyl-carrier protein] <=> 3-Oxododecanoyl-[acp]. Decanoyl-[acp] + Malonyl-[acyl-carrier protein] <=> 3-Oxododecanoyl-[acp] + CO2 + Acyl-carrier protein (R04963, EC 2.3.1.179). Catalysed by 3-oxoacyl-[acyl-carrier-protein] synthase II: KG111_06175.
* 3-Oxododecanoyl-[acp] <=> (3R)-3-Hydroxydodecanoyl-[acyl-carrier protein]. (3R)-3-Hydroxydodecanoyl-[acyl-carrier protein] + NADP+ <=> 3-Oxododecanoyl-[acp] + NADPH + H+ (R04964, EC 1.1.1.100). Catalysed by 3-oxoacyl-[acyl-carrier protein] reductase: KG111_08360, KG111_08920, fabG, KG111_10260.
* Dodecanoyl-[acyl-carrier protein] + Malonyl-[acyl-carrier protein] <=> 3-Oxotetradecanoyl-[acp]. Dodecanoyl-[acyl-carrier protein] + Malonyl-[acyl-carrier protein] <=> 3-Oxotetradecanoyl-[acp] + CO2 + Acyl-carrier protein (R04726, EC 2.3.1.179). Catalysed by 3-oxoacyl-[acyl-carrier-protein] synthase II: KG111_06175.
* 3-Oxotetradecanoyl-[acp] <=> (3R)-3-Hydroxytetradecanoyl-[acyl-carrier protein]. (3R)-3-Hydroxytetradecanoyl-[acyl-carrier protein] + NADP+ <=> 3-Oxotetradecanoyl-[acp] + NADPH + H+ (R04566, EC 1.1.1.100). Catalysed by 3-oxoacyl-[acyl-carrier protein] reductase: KG111_08360, KG111_08920, fabG, KG111_10260.
* Tetradecanoyl-[acp] + Malonyl-[acyl-carrier protein] <=> 3-Oxohexadecanoyl-[acp]. Tetradecanoyl-[acp] + Malonyl-[acyl-carrier protein] <=> 3-Oxohexadecanoyl-[acp] + CO2 + Acyl-carrier protein (R04968, EC 2.3.1.179). Catalysed by 3-oxoacyl-[acyl-carrier-protein] synthase II: KG111_06175.
* 3-Oxohexadecanoyl-[acp] <=> (3R)-3-Hydroxypalmitoyl-[acyl-carrier protein]. (3R)-3-Hydroxypalmitoyl-[acyl-carrier protein] + NADP+ <=> 3-Oxohexadecanoyl-[acp] + NADPH + H+ (R04543, EC 1.1.1.100). Catalysed by 3-oxoacyl-[acyl-carrier protein] reductase: KG111_08360, KG111_08920, fabG, KG111_10260.
* Obtusifoliol <=> 4alpha-Methyl-5alpha-ergosta-8,14,24(28)-trien-3beta-ol. Obtusifoliol + 3 [Reduced NADPH---hemoprotein reductase] + 3 Oxygen <=> 4alpha-Methyl-5alpha-ergosta-8,14,24(28)-trien-3beta-ol + Formate + 3 [Oxidized NADPH---hemoprotein reductase] + 4 H2O (R05731, EC 1.14.14.154). Catalysed by sterol 14alpha-demethylase: KG111_02625.
* 3-Oxopropanoate <=> 3-Hydroxypropanoate. 3-Hydroxypropanoate + NADP+ <=> 3-Oxopropanoate + NADPH + H+ (R09289, EC 1.1.1.-). Catalysed by 3-hydroxypropanoate dehydrogenase: KG111_09770.
* 3-Hydroxypropionyl-CoA <=> Propenoyl-CoA. 3-Hydroxypropionyl-CoA <=> Propenoyl-CoA + H2O (R03045, EC 4.2.1.17). Catalysed by enoyl-CoA hydratase: KG111_05565, KG111_12295; 3-hydroxyacyl-CoA dehydrogenase / enoyl-CoA hydratase / 3-hydroxybutyryl-CoA epimerase: KG111_00325.
* (3S)-Citramalyl-CoA <=> Acetyl-CoA + Pyruvate (R00237, EC 4.1.3.25). Catalysed by malyl-CoA/(S)-citramalyl-CoA lyase: KG111_16475.
* Lanosterol <=> 4,4-Dimethyl-5alpha-cholesta-8,14,24-trien-3beta-ol. Lanosterol + 3 [Reduced NADPH---hemoprotein reductase] + 3 Oxygen <=> 4,4-Dimethyl-5alpha-cholesta-8,14,24-trien-3beta-ol + Formate + 3 [Oxidized NADPH---hemoprotein reductase] + 4 H2O (R05640, EC 1.14.14.154). Catalysed by sterol 14alpha-demethylase: KG111_02625.
* Long-chain trans-2-enoyl-[acyl-carrier protein] => Long-chain acyl-[acyl-carrier protein]. Long-chain acyl-[acyl-carrier protein] + NAD+ <=> Long-chain trans-2-enoyl-[acyl-carrier protein] + NADH + H+ (R13261, EC 1.3.1.118). Catalysed by meromycolic acid enoyl-[acyl-carrier protein] reductase: fabI (KG111_08955).
* Very-long-chain trans-2-enoyl-[acyl-carrier protein] => Very-long-chain acyl-[acyl-carrier protein]. Very-long-chain acyl-[acyl-carrier protein] + NAD+ <=> Very-long-chain trans-2-enoyl-[acyl-carrier protein] + NADH + H+ (R13265, EC 1.3.1.118). Catalysed by meromycolic acid enoyl-[acyl-carrier protein] reductase: fabI.
* Ultra-long-chain mono-unsaturated trans-2-enoyl-[acyl-carrier protein] <=> Ultra-long-chain mono-unsaturated acyl-[acyl-carrier protein]. Ultra-long-chain mono-unsaturated acyl-[acyl-carrier protein] + NAD+ <=> Ultra-long-chain mono-unsaturated trans-2-enoyl-[acyl-carrier protein] + NADH + H+ (R13269, EC 1.3.1.118). Catalysed by meromycolic acid enoyl-[acyl-carrier protein] reductase: fabI.
* Ultra-long-chain di-unsaturated trans-2-enoyl-[acyl-carrier protein] <=> Ultra-long-chain di-unsaturated acyl-[acyl-carrier protein]. Ultra-long-chain di-unsaturated acyl-[acyl-carrier protein] + NAD+ <=> Ultra-long-chain di-unsaturated trans-2-enoyl-[acyl-carrier protein] + NADH + H+ (R13273, EC 1.3.1.118). Catalysed by meromycolic acid enoyl-[acyl-carrier protein] reductase: fabI.
* 2-Hydroxymuconate semialdehyde <=> 2-Hydroxy-2,4-pentadienoate. 2-Hydroxy-2,4-pentadienoate + Formate <=> 2-Hydroxymuconate semialdehyde + H2O (R02604, EC 3.7.1.9). Catalysed by 2-hydroxymuconate-semialdehyde hydrolase: KG111_01295.
* 2-Hydroxy-5-methyl-cis,cis-muconic semialdehyde <=> 2-Hydroxy-cis-hex-2,4-dienoate. 2-Hydroxy-5-methyl-cis,cis-muconic semialdehyde + H2O <=> Formate + 2-Hydroxy-cis-hex-2,4-dienoate (R05865, EC 3.7.1.9). Catalysed by 2-hydroxymuconate-semialdehyde hydrolase: KG111_01295.
* OPC8-CoA <=> trans-2-Enoyl-OPC8-CoA. OPC8-CoA + FAD <=> trans-2-Enoyl-OPC8-CoA + FADH2 (R07888, EC 1.3.3.6). Catalysed by acyl-CoA oxidase: KG111_01630.
* OPC6-CoA <=> trans-2-Enoyl-OPC6-CoA. OPC6-CoA + FAD <=> trans-2-Enoyl-OPC6-CoA + FADH2 (R07892, EC 1.3.3.6). Catalysed by acyl-CoA oxidase: KG111_01630.
* OPC4-CoA <=> trans-2-Enoyl-OPC4-CoA. OPC4-CoA + FAD <=> trans-2-Enoyl-OPC4-CoA + FADH2 (R07896, EC 1.3.3.6). Catalysed by acyl-CoA oxidase: KG111_01630.
* Pyruvate <=> Oxaloacetate. ATP + Pyruvate + HCO3- <=> ADP + Orthophosphate + Oxaloacetate (R00344, EC 6.4.1.1). Catalysed by pyruvate carboxylase: KG111_17120.
* 2-Oxoglutarate <=> L-Glutamate. L-Glutamate + NADP+ + H2O <=> 2-Oxoglutarate + Ammonia + NADPH + H+ (R00248, EC 1.4.1.13, 1.4.1.4). Catalysed by glutamate dehydrogenase (NADP+): gdhA (KG111_00660); glutamate synthase (NADPH) large chain: gltB (KG111_10605); glutamate synthase (NADPH) small chain: KG111_10600.
* D-Erythrose 4-phosphate + Glycerone phosphate <=> Sedoheptulose 1,7-bisphosphate. Sedoheptulose 1,7-bisphosphate <=> Glycerone phosphate + D-Erythrose 4-phosphate (R01829, EC 4.1.2.13). Catalysed by fructose-bisphosphate aldolase, class II: fbaA.
* 5'-Methylthioadenosine <=> 5-Methylthio-D-ribose. 5'-Methylthioadenosine + H2O <=> Adenine + 5-Methylthio-D-ribose (R01401, EC 3.2.2.9). Catalysed by adenosylhomocysteine nucleosidase: KG111_09075.
* 5'-Methylthioadenosine <=> S-Methyl-5-thio-D-ribose 1-phosphate. 5'-Methylthioadenosine + Orthophosphate <=> Adenine + S-Methyl-5-thio-D-ribose 1-phosphate (R01402, EC 2.4.2.28). Catalysed by purine-nucleoside/S-methyl-5'-thioadenosine phosphorylase / adenosine deaminase: pgeF.
* Chorismate <=> 2-Amino-2-deoxyisochorismate. 2-Amino-2-deoxyisochorismate + L-Glutamate <=> Chorismate + L-Glutamine (R08956, EC 2.6.1.86). Catalysed by 2-amino-4-deoxychorismate synthase: KG111_00575.
* (1R,10aS)-1,4,10,10a-Tetrahydrophenazine-1-carboxylate <=> (10aS)-10,10a-Dihydrophenazine-1-carboxylate. (1R,10aS)-1,4,10,10a-Tetrahydrophenazine-1-carboxylate + Oxygen <=> (10aS)-10,10a-Dihydrophenazine-1-carboxylate + Hydrogen peroxide (R11491, EC 1.10.3.16). Catalysed by dihydrophenazinedicarboxylate synthase: KG111_17795.
* Dolichyl phosphate D-mannose + [Protein]-L-serine <=> (Man)1 (Ser/Thr)1. Dolichyl phosphate D-mannose + [Protein]-L-serine <=> Dolichyl phosphate + G13027 (R07620, EC 2.4.1.109). Catalysed by dolichyl-phosphate-mannose-protein mannosyltransferase: KG111_02965.
* CTP + D-Ribitol 5-phosphate <=> CDP-ribitol. CTP + D-Ribitol 5-phosphate <=> Diphosphate + CDP-ribitol (R02921, EC 2.7.7.40). Catalysed by ribitol-5-phosphate 2-dehydrogenase (NADP+) / D-ribitol-5-phosphate cytidylyltransferase: KG111_01750.
* 5-Aminopentanoate <=> 5-Oxopentanoate. 5-Aminopentanoate + 2-Oxoglutarate <=> 5-Oxopentanoate + L-Glutamate (R02274, EC 2.6.1.48). Catalysed by 4-aminobutyrate aminotransferase / (S)-3-amino-2-methylpropionate transaminase / 5-aminovalerate transaminase: gabT.
* 5-Oxopentanoate <=> Glutarate. 5-Oxopentanoate + NAD+ + H2O <=> Glutarate + NADH + H+ (R02401, EC 1.2.1.20). Catalysed by succinate-semialdehyde dehydrogenase / glutarate-semialdehyde dehydrogenase: KG111_03460, KG111_04240, KG111_14660, KG111_17495, KG111_17970.
* (S)-2-Hydroxyglutarate <=> 2-Oxoglutarate. (S)-2-Hydroxyglutarate + Quinone <=> 2-Oxoglutarate + Hydroquinone (R12217, EC 1.1.5.13). Catalysed by (S)-2-hydroxyglutarate dehydrogenase: lhgO (KG111_00190).
* L-Lysine <=> D-Lysine (R00460, EC 5.1.1.10). Catalysed by amino-acid racemase: KG111_15330.
* D-Glycerate <=> 2-Phospho-D-glycerate. D-Glycerate + ATP <=> 2-Phospho-D-glycerate + ADP (R08572, EC 2.7.1.165). Catalysed by glycerate 2-kinase: KG111_11230.
* 2-Phosphoglycolate <=> Glycolate. 2-Phosphoglycolate + H2O <=> Glycolate + Orthophosphate (R01334, EC 3.1.3.18). Catalysed by phosphoglycolate phosphatase: KG111_18020.
* Malonyl-[acp] methyl ester <=> 3-Ketoglutaryl-[acp] methyl ester. Malonyl-[acp] methyl ester + Malonyl-[acyl-carrier protein] <=> 3-Ketoglutaryl-[acp] methyl ester + CO2 + Acyl-carrier protein (R10115, EC 2.3.1.179). Catalysed by 3-oxoacyl-[acyl-carrier-protein] synthase II: KG111_06175.
* 3-Ketoglutaryl-[acp] methyl ester <=> 3-Hydroxyglutaryl-[acp] methyl ester. 3-Ketoglutaryl-[acp] methyl ester + NADPH + H+ <=> 3-Hydroxyglutaryl-[acp] methyl ester + NADP+ (R10116, EC 1.1.1.100). Catalysed by 3-oxoacyl-[acyl-carrier protein] reductase: KG111_08360, KG111_08920, fabG, KG111_10260.
* Glutaryl-[acp] methyl ester <=> 3-Ketopimeloyl-[acp] methyl ester. Glutaryl-[acp] methyl ester + Malonyl-[acyl-carrier protein] <=> 3-Ketopimeloyl-[acp] methyl ester + CO2 + Acyl-carrier protein (R10119, EC 2.3.1.179). Catalysed by 3-oxoacyl-[acyl-carrier-protein] synthase II: KG111_06175.
* 3-Ketopimeloyl-[acp] methyl ester <=> 3-Hydroxypimeloyl-[acp] methyl ester. 3-Ketopimeloyl-[acp] methyl ester + NADPH + H+ <=> 3-Hydroxypimeloyl-[acp] methyl ester + NADP+ (R10120, EC 1.1.1.100). Catalysed by 3-oxoacyl-[acyl-carrier protein] reductase: KG111_08360, KG111_08920, fabG, KG111_10260.
* Uridine <=> alpha-D-Ribose 1-phosphate. Uridine + Orthophosphate <=> Uracil + alpha-D-Ribose 1-phosphate (R01876, EC 2.4.2.2). Catalysed by purine/pyrimidine-nucleoside phosphorylase: KG111_03285.
* Guanosine <=> alpha-D-Ribose 1-phosphate. Guanosine + Orthophosphate <=> Guanine + alpha-D-Ribose 1-phosphate (R02147, EC 2.4.2.1). Catalysed by purine-nucleoside phosphorylase: KG111_03815; purine-nucleoside/S-methyl-5'-thioadenosine phosphorylase / adenosine deaminase: pgeF; purine/pyrimidine-nucleoside phosphorylase: KG111_03285.
* Thiamin monophosphate <=> Thiamin diphosphate. ATP + Thiamin monophosphate <=> ADP + Thiamin diphosphate (R00617, EC 2.7.4.16). Catalysed by thiamine-monophosphate kinase: KG111_05180.
* 2-Methoxy-6-all-trans-polyprenyl-1,4-benzoquinol <=> 5-Methoxy-2-methyl-3-(all-trans-polyprenyl)benzene-1,4-diol. S-Adenosyl-L-methionine + 2-Methoxy-6-all-trans-polyprenyl-1,4-benzoquinol <=> S-Adenosyl-L-homocysteine + 5-Methoxy-2-methyl-3-(all-trans-polyprenyl)benzene-1,4-diol (R09737, EC 2.1.1.201). Catalysed by demethylmenaquinone methyltransferase / 2-methoxy-6-polyprenyl-1,4-benzoquinol methylase: KG111_02030.
* UDP-glucose <=> UDP-glucuronate. UDP-glucose + H2O + 2 NAD+ <=> UDP-glucuronate + 2 NADH + 2 H+ (R00286, EC 1.1.1.22). Catalysed by UDPglucose 6-dehydrogenase: KG111_15580.
* D-Xylulose <=> D-Xylulose 5-phosphate. ATP + D-Xylulose <=> ADP + D-Xylulose 5-phosphate (R01639, EC 2.7.1.17). Catalysed by xylulokinase: KG111_14605.
* 4-Methylbenzyl alcohol <=> p-Tolualdehyde. 4-Methylbenzyl alcohol + NAD+ <=> p-Tolualdehyde + NADH + H+ (R05282, EC 1.1.1.90). Catalysed by aryl-alcohol dehydrogenase: KG111_11220.
* 2-Methylbenzyl alcohol <=> 2-Methylbenzaldehyde. 2-Methylbenzyl alcohol + NAD+ <=> 2-Methylbenzaldehyde + NADH + H+ (R05348, EC 1.1.1.90). Catalysed by aryl-alcohol dehydrogenase: KG111_11220.
* 3-Methylbenzyl alcohol <=> 3-Methylbenzaldehyde. 3-Methylbenzyl alcohol + NAD+ <=> 3-Methylbenzaldehyde + NADH + H+ (R05347, EC 1.1.1.90). Catalysed by aryl-alcohol dehydrogenase: KG111_11220.
* 2-(1,2-Epoxy-1,2-dihydrophenyl)acetyl-CoA <=> 2-Oxepin-2(3H)-ylideneacetyl-CoA (R09837, EC 5.3.3.18). Catalysed by 2-(1,2-epoxy-1,2-dihydrophenyl)acetyl-CoA isomerase: KG111_01095, KG111_01210, KG111_01580.
* 3-Oxo-5,6-dehydrosuberyl-CoA <=> 5-Carboxy-2-pentenoyl-CoA. 3-Oxo-5,6-dehydrosuberyl-CoA + CoA <=> 5-Carboxy-2-pentenoyl-CoA + Acetyl-CoA (R09839, EC 2.3.1.223). Catalysed by 2-(1,2-epoxy-1,2-dihydrophenyl)acetyl-CoA isomerase: KG111_01095, KG111_01210, KG111_01580.
* 5-Carboxy-2-pentenoyl-CoA <=> (3S)-3-Hydroxyadipyl-CoA. 5-Carboxy-2-pentenoyl-CoA + H2O <=> (3S)-3-Hydroxyadipyl-CoA (R06942, EC 4.2.1.17). Catalysed by enoyl-CoA hydratase: KG111_05565, KG111_12295; 3-hydroxyacyl-CoA dehydrogenase / enoyl-CoA hydratase / 3-hydroxybutyryl-CoA epimerase: KG111_00325.
* (3S)-3-Hydroxyadipyl-CoA <=> 3-Oxoadipyl-CoA. (3S)-3-Hydroxyadipyl-CoA + NAD+ <=> 3-Oxoadipyl-CoA + NADH + H+ (R06941, EC 1.1.1.157, 1.1.1.35). Catalysed by 3-hydroxybutyryl-CoA dehydrogenase: KG111_11440, KG111_16790; 3-hydroxyacyl-CoA dehydrogenase / enoyl-CoA hydratase / 3-hydroxybutyryl-CoA epimerase: KG111_00325.
* (Z)-But-2-ene-1,2,3-tricarboxylate <=> (2S,3R)-3-Hydroxybutane-1,2,3-tricarboxylate. (2S,3R)-3-Hydroxybutane-1,2,3-tricarboxylate <=> (Z)-But-2-ene-1,2,3-tricarboxylate + H2O (R04425, EC 4.2.1.99). Catalysed by aconitate hydratase A / 2-methylisocitrate dehydratase: acnA.
* Pyruvate <=> L-Alanine. L-Alanine + 2-Oxoglutarate <=> Pyruvate + L-Glutamate (R00258, EC 2.6.1.2). Catalysed by alanine-synthesizing transaminase: KG111_18070.
* (6Z,9Z,12Z,15Z,18Z,21Z)-Tetracosahexaenoyl-CoA => (2E,6Z,9Z,12Z,15Z,18Z,21Z)-Tetracosaheptaenoyl-CoA. (6Z,9Z,12Z,15Z,18Z,21Z)-Tetracosahexaenoyl-CoA + Oxygen <=> (2E,6Z,9Z,12Z,15Z,18Z,21Z)-Tetracosaheptaenoyl-CoA + Hydrogen peroxide (R07934, EC 1.3.3.6). Catalysed by acyl-CoA oxidase: KG111_01630.
* (6Z,9Z,12Z,15Z,18Z)-Tetracosapentaenoyl-CoA => (2E,6Z,9Z,12Z,15Z,18Z)-Tetracosahexaenoyl-CoA. (6Z,9Z,12Z,15Z,18Z)-Tetracosapentaenoyl-CoA + Oxygen <=> (2E,6Z,9Z,12Z,15Z,18Z)-Tetracosahexaenoyl-CoA + Hydrogen peroxide (R07950, EC 1.3.3.6). Catalysed by acyl-CoA oxidase: KG111_01630.
* Anthraniloyl-CoA <=> 2-Methylquinolin-4-ol. Anthraniloyl-CoA + 2 Malonyl-CoA <=> 2-Methylquinolin-4-ol + 3 CO2 + 3 CoA (R12049, EC 2.3.1.-). Catalysed by acyl carrier protein: KG111_06180.
* Indoleglycerol phosphate <=> Indole. Indoleglycerol phosphate <=> Indole + D-Glyceraldehyde 3-phosphate (R02340, EC 4.2.1.20). Catalysed by tryptophan synthase alpha chain: KG111_10620; tryptophan synthase beta chain: trpB.
* Acetate <=> Acetyl phosphate. ATP + Acetate <=> ADP + Acetyl phosphate (R00315, EC 2.7.2.1). Catalysed by acetate kinase: KG111_04030.
* Acetate <=> Acetyl-CoA. ATP + Acetate + CoA <=> AMP + Diphosphate + Acetyl-CoA (R00235, EC 6.2.1.1). Catalysed by acetyl-CoA synthetase: acs (KG111_00625).
* D-Glucose 1-phosphate <=> UDP-glucose. UTP + D-Glucose 1-phosphate <=> Diphosphate + UDP-glucose (R00289, EC 2.7.7.9). Catalysed by UTP--glucose-1-phosphate uridylyltransferase: KG111_02735.
* 5,10-Methylenetetrahydrofolate <=> 5-Methyltetrahydrofolate. 5-Methyltetrahydrofolate + NAD+ <=> 5,10-Methylenetetrahydrofolate + NADH + H+ (R07168, EC 1.5.1.54). Catalysed by methylenetetrahydrofolate reductase (NADH): metF (KG111_10925).
* 2-Oxo-3-hydroxy-4-phosphobutanoate <=> O-Phospho-4-hydroxy-L-threonine. O-Phospho-4-hydroxy-L-threonine + 2-Oxoglutarate <=> 2-Oxo-3-hydroxy-4-phosphobutanoate + L-Glutamate (R05085, EC 2.6.1.52). Catalysed by phosphoserine aminotransferase: KG111_02435.
* Pyridoxine phosphate <=> Pyridoxal phosphate. Pyridoxine phosphate + Oxygen <=> Hydrogen peroxide + Pyridoxal phosphate (R00278, EC 1.4.3.5). Catalysed by pyridoxamine 5'-phosphate oxidase: pdxH (KG111_02485).
* Thiamin monophosphate <=> Thiamine. Thiamin monophosphate + H2O <=> Thiamine + Orthophosphate (R02135, EC 3.1.3.100). Catalysed by ribosome biogenesis GTPase / thiamine phosphate phosphatase: rsgA (KG111_11785).
* 2-trans,6-trans-Farnesal <=> Farnesoic acid. 2-trans,6-trans-Farnesal + NAD+ + H2O <=> Farnesoic acid + NADH + H+ (R08146, EC 1.2.1.3). Catalysed by aldehyde dehydrogenase (NAD+): KG111_02640, KG111_03705, KG111_14665.
* Maleic acid <=> Fumarate (R01087, EC 5.2.1.1). Catalysed by maleate isomerase: KG111_02695, KG111_04870, KG111_12045.
* L-Threonine <=> 2-Oxobutanoate. L-Threonine <=> 2-Oxobutanoate + Ammonia (R00996, EC 4.3.1.19). Catalysed by threonine dehydratase: ilvA (KG111_16270).
* S-Adenosyl-L-homocysteine <=> S-Ribosyl-L-homocysteine. S-Adenosyl-L-homocysteine + H2O <=> S-Ribosyl-L-homocysteine + Adenine (R00194, EC 3.2.2.9). Catalysed by adenosylhomocysteine nucleosidase: KG111_09075.
* L-Serine <=> O-Acetyl-L-serine. L-Serine + Acetyl-CoA <=> O-Acetyl-L-serine + CoA (R00586, EC 2.3.1.30). Catalysed by serine O-acetyltransferase: KG111_15600.
* 6-Amino-6-deoxyfutalosine <=> Futalosine. 6-Amino-6-deoxyfutalosine + H2O <=> Futalosine + Ammonia (R10695, EC 3.5.4.40). Catalysed by aminodeoxyfutalosine deaminase: KG111_13045.
* Ammonia <=> L-Glutamine. ATP + L-Glutamate + Ammonia <=> ADP + Orthophosphate + L-Glutamine (R00253, EC 6.3.1.2). Catalysed by glutamine synthetase: KG111_06660, glnA (KG111_07255), KG111_07260.
* Very-long-chain acyl-CoA <=> Very-long-chain alpha-carboxyacyl-CoA. ATP + Very-long-chain acyl-CoA + HCO3- <=> ADP + Orthophosphate + Very-long-chain alpha-carboxyacyl-CoA (R13256, EC 6.4.1.-). Catalysed by acetyl-CoA/propionyl-CoA/long-chain acyl-CoA carboxylase, biotin carboxylase, biotin carboxyl carrier protein: KG111_03925, KG111_17380; propionyl-CoA/long-chain acyl-CoA carboxylase carboxyl transferase subunit: KG111_03975; acyl-CoA carboxylase epsilon subunit: KG111_03970.
* (2R)-3-Sulfolactate <=> 3-Sulfopyruvate. (2R)-3-Sulfolactate + NAD+ <=> 3-Sulfopyruvate + NADH + H+ (R07136, EC 1.1.1.37). Catalysed by malate dehydrogenase: KG111_14465.
* Propanoyl-CoA <=> Propenoyl-CoA. Propanoyl-CoA + Oxygen <=> Propenoyl-CoA + Hydrogen peroxide (R12356, EC 1.3.3.6). Catalysed by acyl-CoA oxidase: KG111_01630.
* 3-Oxopropanoate <=> Acetyl-CoA. 3-Oxopropanoate + CoA + NAD+ <=> Acetyl-CoA + CO2 + NADH + H+ (R00705, EC 1.2.1.18, 1.2.1.27). Catalysed by malonate-semialdehyde dehydrogenase (acetylating) / methylmalonate-semialdehyde dehydrogenase: KG111_00380.
* 3-Oxopropanoate <=> Acetyl-CoA. 3-Oxopropanoate + CoA + NADP+ <=> Acetyl-CoA + CO2 + NADPH + H+ (R00706, EC 1.2.1.18). Catalysed by malonate-semialdehyde dehydrogenase (acetylating) / methylmalonate-semialdehyde dehydrogenase: KG111_00380.
* L-Serine <=> Pyruvate. L-Serine <=> Pyruvate + Ammonia (R00220, EC 4.3.1.19). Catalysed by threonine dehydratase: ilvA.
* 3-Aminopropanal <=> beta-Alanine. 3-Aminopropanal + NAD+ + H2O <=> beta-Alanine + NADH + H+ (R00904, EC 1.2.1.3). Catalysed by aldehyde dehydrogenase (NAD+): KG111_02640, KG111_03705, KG111_14665.
* L-Glutamate + L-Cysteine <=> gamma-L-Glutamyl-L-cysteine. ATP + L-Glutamate + L-Cysteine <=> ADP + Orthophosphate + gamma-L-Glutamyl-L-cysteine (R00894, EC 6.3.2.2). Catalysed by glutamate---cysteine ligase / carboxylate-amine ligase: KG111_03320, KG111_08485.
* GDP-mannose <=> GDP-4-dehydro-6-deoxy-D-mannose. GDP-mannose <=> GDP-4-dehydro-6-deoxy-D-mannose + H2O (R00888, EC 4.2.1.47). Catalysed by GDPmannose 4,6-dehydratase: gmd (KG111_15725).
* 1D-myo-Inositol 3-phosphate <=> myo-Inositol. 1D-myo-Inositol 3-phosphate + H2O <=> myo-Inositol + Orthophosphate (R01187, EC 3.1.3.25). Catalysed by myo-inositol-1(or 4)-monophosphatase: KG111_10405.
* N4-Acetylaminobutanal <=> 4-Acetamidobutanoate. N4-Acetylaminobutanal + NAD+ + H2O <=> 4-Acetamidobutanoate + NADH + H+ (R05050, EC 1.2.1.3). Catalysed by aldehyde dehydrogenase (NAD+): KG111_02640, KG111_03705, KG111_14665.
* 1-Acyl-sn-glycerol 3-phosphate <=> Phosphatidate. Phosphatidate + CoA <=> 1-Acyl-sn-glycerol 3-phosphate + Acyl-CoA (R02241, EC 2.3.1.51). Catalysed by 1-acyl-sn-glycerol-3-phosphate acyltransferase: KG111_09805, KG111_11010.
* 1,2-Diacyl-sn-glycerol <=> Triacylglycerol. Triacylglycerol + CoA <=> 1,2-Diacyl-sn-glycerol + Acyl-CoA (R02251, EC 2.3.1.20). Catalysed by wax synthase / diacylglycerol O-acyltransferase: KG111_03310, KG111_10095, KG111_11805, KG111_12495.
* 2,5-Dioxopentanoate <=> 2-Oxoglutarate. 2,5-Dioxopentanoate + NADP+ + H2O <=> 2-Oxoglutarate + NADPH + H+ (R00264, EC 1.2.1.3). Catalysed by aldehyde dehydrogenase (NAD+): KG111_02640, KG111_03705, KG111_14665.
* (S)-1-Pyrroline-5-carboxylate <=> L-Proline. L-Proline + NAD+ <=> (S)-1-Pyrroline-5-carboxylate + NADH + H+ (R01248, EC 1.5.1.2). Catalysed by pyrroline-5-carboxylate reductase: proC.
* Prephenate <=> 3-(4-Hydroxyphenyl)pyruvate. Prephenate + NAD+ <=> 3-(4-Hydroxyphenyl)pyruvate + CO2 + NADH + H+ (R01728, EC 1.3.1.12). Catalysed by prephenate dehydrogenase: KG111_09815.
* Benzyl alcohol <=> Benzaldehyde. Benzyl alcohol + NAD+ <=> Benzaldehyde + NADH + H+ (R01763, EC 1.1.1.90). Catalysed by aryl-alcohol dehydrogenase: KG111_11220.
* Phosphatidate <=> CDP-diacylglycerol. CTP + Phosphatidate <=> Diphosphate + CDP-diacylglycerol (R01799, EC 2.7.7.41). Catalysed by phosphatidate cytidylyltransferase: KG111_05440.
* L-Ornithine <=> D-Ornithine (R00672, EC 5.1.1.10). Catalysed by amino-acid racemase: KG111_15330.
* L-Arogenate <=> L-Phenylalanine. L-Arogenate <=> L-Phenylalanine + H2O + CO2 (R00691, EC 4.2.1.51). Catalysed by prephenate dehydratase: KG111_17275.
* N-Acylsphingosine <=> Glucosylceramide. UDP-glucose + N-Acylsphingosine <=> UDP + Glucosylceramide (R01497, EC 2.4.1.80). Catalysed by ceramide glucosyltransferase: KG111_02505.
* Sphingosine 1-phosphate <=> Ethanolamine phosphate. Sphingosine 1-phosphate <=> Ethanolamine phosphate + Hexadecenal (R06516, EC 4.1.2.27). Catalysed by sphinganine-1-phosphate aldolase: KG111_03485.
* Betaine aldehyde <=> Betaine. Betaine aldehyde + NAD+ + H2O <=> Betaine + NADH + 2 H+ (R02565, EC 1.2.1.8). Catalysed by betaine-aldehyde dehydrogenase: KG111_00760, KG111_06815.
* Betaine aldehyde <=> Betaine. Betaine aldehyde + NADP+ + H2O <=> Betaine + NADPH + 2 H+ (R02566, EC 1.2.1.8). Catalysed by betaine-aldehyde dehydrogenase: KG111_00760, KG111_06815.
* Starch <=> D-Glucose 1-phosphate. Starch + Orthophosphate <=> Amylose + D-Glucose 1-phosphate (R02111, EC 2.4.1.1). Catalysed by glycogen phosphorylase: glgP (KG111_05555).
* Hexadecanoic acid <=> Palmitoyl-CoA. ATP + Hexadecanoic acid + CoA <=> AMP + Palmitoyl-CoA + Diphosphate (R01280, EC 6.2.1.3). Catalysed by long-chain-fatty-acid---CoA ligase: KG111_01160, KG111_01185, KG111_05840, KG111_06935, KG111_08535, KG111_11050, KG111_16125, KG111_16185.
* Ubiquinone + NADH + H+ => Ubiquinol + NAD+. Ubiquinone + NADH + H+ + 4 H+ <=> Ubiquinol + NAD+ + 4 H+ (R11945, EC 7.1.1.2). Catalysed by NADH-quinone oxidoreductase subunit A: KG111_02035; NADH-quinone oxidoreductase subunit B: KG111_02040; NADH-quinone oxidoreductase subunit C: KG111_02045; NADH-quinone oxidoreductase subunit D: KG111_02050; NADH-quinone oxidoreductase subunit E: nuoE (KG111_02055); NADH-quinone oxidoreductase subunit F: nuoF (KG111_02060); NADH-quinone oxidoreductase subunit G: KG111_02065; NADH-quinone oxidoreductase subunit H: nuoH (KG111_02070); NADH-quinone oxidoreductase subunit I: nuoI (KG111_02075); NADH-quinone oxidoreductase subunit J: KG111_02080; NADH-quinone oxidoreductase subunit K: nuoK (KG111_02085); NADH-quinone oxidoreductase subunit L: nuoL (KG111_02090); NADH-quinone oxidoreductase subunit M: KG111_02095; NADH-quinone oxidoreductase subunit N: nuoN (KG111_02100).
* D-Ribose 5-phosphate <=> 5-Phospho-alpha-D-ribose 1-diphosphate. ATP + D-Ribose 5-phosphate <=> AMP + 5-Phospho-alpha-D-ribose 1-diphosphate (R01049, EC 2.7.6.1). Catalysed by ribose-phosphate pyrophosphokinase: KG111_15165.
* D-Ribose 5-phosphate + D-Glyceraldehyde 3-phosphate + L-Glutamine <=> Pyridoxal phosphate. D-Ribose 5-phosphate + D-Glyceraldehyde 3-phosphate + L-Glutamine <=> Pyridoxal phosphate + L-Glutamate + 3 H2O + Orthophosphate (R10089, EC 4.3.3.6). Catalysed by pyridoxal 5'-phosphate synthase pdxS subunit: pdxS (KG111_07925); pyridoxal 5'-phosphate synthase pdxT subunit: pdxT (KG111_07930).
* 2-Oxoadipate <=> Glutaryl-CoA. 2-Oxoadipate + CoA + NAD+ <=> Glutaryl-CoA + CO2 + NADH + H+ (R01933, EC 1.2.1.-). Catalysed by dihydrolipoyl dehydrogenase: lpdA.
* Cadaverine <=> N-Hydroxycadaverine. Cadaverine + FADH2 + Oxygen <=> N-Hydroxycadaverine + FAD + H2O (R13598, EC 1.14.13.-). Catalysed by putrescine/cadaverine/1,3-diaminopropane N-hydroxylase: KG111_00645.
* Malonyl-[acyl-carrier protein] + Hexadecanoyl-[acp] <=> 3-Oxostearoyl-[acp]. Hexadecanoyl-[acp] + Malonyl-[acyl-carrier protein] <=> 3-Oxostearoyl-[acp] + Acyl-carrier protein + CO2 (R07762, EC 2.3.1.179). Catalysed by 3-oxoacyl-[acyl-carrier-protein] synthase II: KG111_06175.
* 3-Oxostearoyl-[acp] <=> (3R)-3-Hydroxyoctadecanoyl-[acyl-carrier protein]. 3-Oxostearoyl-[acp] + NADPH + H+ <=> (3R)-3-Hydroxyoctadecanoyl-[acyl-carrier protein] + NADP+ (R07763, EC 1.1.1.100). Catalysed by 3-oxoacyl-[acyl-carrier protein] reductase: KG111_08360, KG111_08920, fabG, KG111_10260.
* Retinol <=> Retinal. Retinol + NAD+ <=> Retinal + NADH + H+ (R02124, EC 1.1.1.1). Catalysed by alcohol dehydrogenase, propanol-preferring: KG111_07885, KG111_14640.
* CoA <=> Acyl-carrier protein. CoA + Apo-[acyl-carrier protein] <=> Adenosine 3',5'-bisphosphate + Acyl-carrier protein (R01625, EC 2.7.8.7, 2.7.8.-). Catalysed by holo-[acyl-carrier protein] synthase: KG111_14815; 4'-phosphopantetheinyl transferase: KG111_02680.
* Acetoacetyl-CoA <=> Acetoacetate. Succinyl-CoA + Acetoacetate <=> Succinate + Acetoacetyl-CoA (R00410, EC 2.8.3.5). Catalysed by 3-oxoacid CoA-transferase subunit A: KG111_02885; 3-oxoacid CoA-transferase subunit B: KG111_02890.
* Acetoacetyl-CoA <=> (S)-3-Hydroxybutanoyl-CoA. (S)-3-Hydroxybutanoyl-CoA + NADP+ <=> Acetoacetyl-CoA + NADPH + H+ (R01976, EC 1.1.1.157). Catalysed by 3-hydroxybutyryl-CoA dehydrogenase: KG111_11440, KG111_16790.
* (S)-3-Hydroxybutanoyl-CoA <=> (R)-3-Hydroxybutanoyl-CoA (R03276, EC 5.1.2.3). Catalysed by 3-hydroxyacyl-CoA dehydrogenase / enoyl-CoA hydratase / 3-hydroxybutyryl-CoA epimerase: KG111_00325.
* (R)-3-Hydroxybutanoyl-CoA <=> Poly-beta-hydroxybutyrate. n (R)-3-Hydroxybutanoyl-CoA <=> Poly-beta-hydroxybutyrate + n CoA (R04254, EC 2.3.1.304). Catalysed by poly[(R)-3-hydroxyalkanoate] polymerase subunit PhaC: KG111_03495.
* Butanoyl-CoA <=> Crotonoyl-CoA. Butanoyl-CoA + NADP+ <=> Crotonoyl-CoA + NADPH + H+ (R09738, EC 1.3.1.86). Catalysed by crotonyl-CoA reductase: ccrA (KG111_11410).
* 3-Oxopropanoate <=> beta-Alanine. beta-Alanine + 2-Oxoglutarate <=> 3-Oxopropanoate + L-Glutamate (R00908, EC 2.6.1.19, 2.6.1.55). Catalysed by 4-aminobutyrate aminotransferase / (S)-3-amino-2-methylpropionate transaminase / 5-aminovalerate transaminase: gabT; taurine---2-oxoglutarate transaminase: KG111_00375.
* Propanoyl-CoA <=> Enzyme N6-(S-propyldihydrolipoyl)lysine. Propanoyl-CoA + Enzyme N6-(dihydrolipoyl)lysine <=> CoA + Enzyme N6-(S-propyldihydrolipoyl)lysine (R10998, EC 2.3.1.168). Catalysed by 2-oxoisovalerate dehydrogenase E2 component (dihydrolipoyl transacylase): KG111_16720.
* L-Glutamate <=> L-Glutamine. L-Glutamine + H2O <=> L-Glutamate + Ammonia (R00256, EC 3.5.1.2, 6.3.5.5). Catalysed by glutaminase: glsA (KG111_06995); carbamoyl-phosphate synthase large subunit: carB; carbamoyl-phosphate synthase small subunit: carA; phosphoribosylformylglycinamidine synthase subunit PurQ / glutaminase: purQ.
* L-Glutamate <=> D-Glutamate (R00260, EC 5.1.1.3). Catalysed by glutamate racemase: KG111_13235.
* 2-Oxoglutarate <=> L-Glutamate. 2 L-Glutamate + NADP+ <=> L-Glutamine + 2-Oxoglutarate + NADPH + H+ (R00114, EC 1.4.1.13). Catalysed by glutamate synthase (NADPH) large chain: gltB; glutamate synthase (NADPH) small chain: KG111_10600.
* 2-Oxoglutarate <=> L-Glutamate. L-Glutamate + NAD+ + H2O <=> 2-Oxoglutarate + Ammonia + NADH + H+ (R00243, EC 1.4.1.2). Catalysed by glutamate dehydrogenase: KG111_12475.
* Pyridoxine <=> Pyridoxine phosphate. ATP + Pyridoxine <=> ADP + Pyridoxine phosphate (R01909, EC 2.7.1.35). Catalysed by pyridoxine kinase: pdxY (KG111_03450).
* Glycine <=> L-Threonine. L-Threonine <=> Glycine + Acetaldehyde (R00751, EC 4.1.2.48). Catalysed by threonine aldolase: KG111_10960.
* Acetate <=> Acetyl adenylate. ATP + Acetate <=> Diphosphate + Acetyl adenylate (R00316, EC 6.2.1.1). Catalysed by acetyl-CoA synthetase: acs.
* Acetyl adenylate <=> Acetyl-CoA. Acetyl adenylate + CoA <=> AMP + Acetyl-CoA (R00236, EC 6.2.1.1). Catalysed by acetyl-CoA synthetase: acs.
* Acetaldehyde <=> Acetate. Acetaldehyde + NAD+ + H2O <=> Acetate + NADH + H+ (R00710, EC 1.2.1.3). Catalysed by aldehyde dehydrogenase (NAD+): KG111_02640, KG111_03705, KG111_14665.
* D-Alanine <=> D-Alanyl-D-alanine. ATP + 2 D-Alanine <=> ADP + Orthophosphate + D-Alanyl-D-alanine (R01150, EC 6.3.2.4). Catalysed by D-alanine-D-alanine ligase: KG111_05165.
* Pyruvate <=> Mercaptopyruvate. Mercaptopyruvate + Thioredoxin <=> Hydrogen sulfide + Pyruvate + Thioredoxin disulfide (R03105, EC 2.8.1.2). Catalysed by thiosulfate/3-mercaptopyruvate sulfurtransferase: KG111_15715.
* L-Cysteine <=> D-Cysteine (R00903, EC 5.1.1.10). Catalysed by amino-acid racemase: KG111_15330.
* Pyruvate <=> Acetate. Pyruvate + Ubiquinone + H2O <=> Acetate + Ubiquinol + CO2 (R03145, EC 1.2.5.1). Catalysed by pyruvate dehydrogenase (quinone): KG111_06950.
* L-Cysteine + [Enzyme]-cysteine <=> [Enzyme]-S-sulfanylcysteine. [Enzyme]-cysteine + L-Cysteine <=> [Enzyme]-S-sulfanylcysteine + L-Alanine (R07460, EC 2.8.1.7). Catalysed by cysteine desulfurase: KG111_04400, KG111_11195.
* 3-Sulfino-L-alanine <=> Hypotaurine. 3-Sulfino-L-alanine <=> Hypotaurine + CO2 (R02466, EC 4.1.1.15). Catalysed by glutamate decarboxylase: KG111_12115.
* Taurine <=> L-Cysteate. L-Cysteate <=> Taurine + CO2 (R01682, EC 4.1.1.15). Catalysed by glutamate decarboxylase: KG111_12115.
* Taurine <=> Sulfoacetaldehyde. Taurine + 2-Oxoglutarate <=> Sulfoacetaldehyde + L-Glutamate (R01684, EC 2.6.1.55). Catalysed by taurine---2-oxoglutarate transaminase: KG111_00375.
